inosine-5'-phosphatebiosynthesisII, inosine-5'-phosphatebiosynthesisI in an organism or community that the file does not name
Subsystem of PlantCoreMetabolism v2.0.0 (cropsinsilico/tissue-specific-FBA-models), a genome-scale metabolic model of an organism or community that the file does not name. It holds 4 reactions.

1. SAICARSYN-RXN:Phosphoribosylaminoimidazole-succinocarboxamide synthetase, EC 6.3.2.6
   0.1 aATP + L-ASPARTATE + 0.88 PHOSPHORIBOSYL-CARBOXY-AMINOIMIDAZOLE + 0.9 ATP + 0.12 aPHOSPHORIBOSYL-CARBOXY-AMINOIMIDAZOLE -> P-RIBOSYL-4-SUCCCARB-AMINOIMIDAZOLE + 0.2 aADP + Pi + 0.8 ADP + 1.02 H+  (plastid)

2. AICARSYN-RXN:Adenylosuccinate lyase, EC 4.3.2.2
   P-RIBOSYL-4-SUCCCARB-AMINOIMIDAZOLE -> Fumarate + AICAR  (plastid)

3. AICARTRANSFORM-RXN:Phosphoribosylaminoimidazolecarboxamide formyltransferase, EC 2.1.2.3
   10-FORMYL-THF + AICAR -> Tetrahydrofolate + PHOSPHORIBOSYL-FORMAMIDO-CARBOXAMIDE  (plastid)

4. IMPCYCLOHYDROLASE-RXN:NIL, EC 3.5.4.10
   PHOSPHORIBOSYL-FORMAMIDO-CARBOXAMIDE -> H2O + IMP  (plastid)